Dioxin degradation in Gloeobacter violaceus (strain PCC 7421)
Subsystem of Path2Models BMID000000141633, a genome-scale metabolic model of Gloeobacter violaceus (strain PCC 7421). It holds 2 reactions and 2 genes.
The model assigns no subsystems; reactions are grouped by the KEGG pathway of their KEGG reaction, so a group may be only a fragment of its pathway. Arrows are two-way because the pipeline did not curate directions.

- H(+) + NADH(2-) + acetyl-CoA(4-) <-> CoA + acetaldehyde + NAD(+) in the intracellular. acetaldehyde:NAD+ oxidoreductase (CoA-acetylating) (EC 1.2.1.10), encoded by MetaCyc_GH9A_1524_MONOMER or MetaCyc_GH9A_3898_MONOMER.
- H(+) + (3E)-2-oxohex-3-enedioate <-> CO(2) + 2-Hydroxy-2,4-pentadienoate in the intracellular. 4-Oxalocrotonate carboxy-lyase (EC 4.1.1.77), no gene assigned.

Genes: MetaCyc_GH9A_1524_MONOMER, MetaCyc_GH9A_3898_MONOMER